One subsystem of EMBL GEMs Bacteroides thetaiotaomicron VPI 5482, a genome-scale metabolic model of Bacteroides thetaiotaomicron VPI 5482: 3 reactions and 3 genes.
The model file names no subsystems; reactions are grouped by the subsystem or pathway that their identifiers have in BiGG, VMH, KEGG or MetaCyc, so a group may be only a fragment of its pathway.

reaction | equation | compartment | EC | gene rule | PMID
Glycine C acetyltransferase  irreversible | L-2-Amino-3-oxobutanoate + Coenzyme A -> Acetyl-CoA + Glycine | cytosol | 2.3.1.37 | NP_810284.1 | -
L-allo-Threonine Aldolase | L-Allo-threonine -> Acetaldehyde + Glycine | cytosol | 4.1.2.5 | NP_809651.1 or NP_810728.1 | -
Threonine aldolase | L-Threonine -> Acetaldehyde + Glycine | cytosol | 4.1.2.5 | NP_809651.1 or NP_810728.1 | -

Genes: NP_810284.1, NP_809651.1, NP_810728.1

Subsystem: Glycine, serine, alanine, and threonine metabolism